panMegasphaera_elsdenii (korem-lab/pymgpipe): Heme synthesis
Organism: Megasphaera elsdenii
7 reactions and 5 genes.

1. Ferrochelatase, Cytosol (FCLTc)
   Fe2+ + Protoporphyrin -> 2 H+ + Protoheme  (cytosol)

2. glutamate-1-semialdehyde aminotransferase (G1SAT), EC 5.4.3.8
   L-Glutamate 1-semialdehyde <-> 5-Amino-4-oxopentanoate  (cytosol)
   Genes: g.28311.CDS.97

3. Porphobilinogen Synthase (PPBNGS), EC 4.2.1.24
   2 5-Amino-4-oxopentanoate -> 2 H2O + H+ + Porphobilinogen  (cytosol)
   Genes: g.28311.CDS.298

4. Hydroxymethylbilane Synthase (HMBS), EC 2.5.1.61, 4.3.1.8
   H2O + 4 Porphobilinogen -> Hydroxymethylbilane + 4 Ammonium  (cytosol)
   Genes: g.28311.CDS.428

5. Uroporphyrinogen-Iii Synthase (UPP3S), EC 4.2.1.75
   Hydroxymethylbilane -> H2O + Uroporphyrinogen III  (cytosol)
   Genes: g.28311.CDS.647

6. Uroporphyrinogen Decarboxylase (Uroporphyrinogen Iii) (UPPDC1), EC 4.1.1.37
   4 H+ + Uroporphyrinogen III -> 4 CO2 + Coproporphyrinogen III  (cytosol)

7. Coproporphyrinogen Oxidase (O2 Required) (CPPPGO), EC 1.3.3.3
   Coproporphyrinogen III + 2 H+ + O2 -> 2 CO2 + 2 H2O + Protoporphyrinogen IX  (cytosol)
   Genes: g.28311.CDS.771

Genes: g.28311.CDS.771, g.28311.CDS.97, g.28311.CDS.428, g.28311.CDS.298, g.28311.CDS.647